One subsystem of AGORA2 Salmonella enterica subsp enterica serovar Enteritidis str 648905 5 18, a genome-scale metabolic model of Salmonella enterica subsp enterica serovar Enteritidis str 648905 5 18, version 2.01: 15 reactions and 18 genes.

1. 3,4-Dihydroxy-2-butanone-4-phosphate synthase, EC 4.1.99.12
   D-ribulose 5-phosphate(2-) => 3,4-dihydroxy-2-butanone 4-phosphate + Formate + proton  (cytosol)
   Genes: 984228.3.2288_6.peg
   MetaNetX MNXR26412

2. riboflavin synthase, EC 2.5.1.9
   4-(1-D-Ribitylamino)-5-aminouracil + 3,4-dihydroxy-2-butanone 4-phosphate => 6,7-Dimethyl-8-(1-D-ribityl)lumazine + 2 Water + hydrogenphosphate  (cytosol)
   Genes: 984228.3.3650_8.peg
   MetaNetX MNXR82301

3. riboflavin synthase, EC 2.5.1.9
   2 6,7-Dimethyl-8-(1-D-ribityl)lumazine => 4-(1-D-Ribitylamino)-5-aminouracil + Riboflavin  (cytosol)
   Genes: 984228.3.1490_10.peg
   MetaNetX MNXR84099

4. CTP:riboflavin 5-phosphotransferase
   CTP + Riboflavin <=> CDP + FMN + proton  (cytosol)
   Genes: WP_000706464.1

5. Acid Phosphatase (FMN), EC 3.1.3.2
   FMN + Water => hydrogenphosphate + Riboflavin  (cytosol)
   Genes: WP_000985570.1 or WP_000217902.1
   MetaNetX MNXR68280

6. Riboflavin Kinase, EC 2.7.1.26
   ATP + Riboflavin => ADP + FMN + proton  (cytosol)
   Genes: 984228.3.4009_19_17.peg
   KEGG R00549; MetaNetX MNXR103429

7. FMN Adenylyltransferase, EC 2.7.7.2
   ATP + FMN + proton => Flavin adenine dinucleotide oxidized + Diphosphate  (cytosol)
   Genes: 984228.3.4009_19_17.peg
   Rhea 17240; KEGG R00161; MetaNetX MNXR95501

8. diaminohydroxyphosphoribosylaminopryrimidine deaminase (25drapp), EC 3.5.4.26
   2,5-Diamino-6-(ribosylamino)-4-(3H)-pyrimidinone 5-phosphate + Water + proton => 5-Amino-6-(5-phosphoribosylamino)uracil + Ammonium  (cytosol)
   Genes: 984228.3.3649_2_5.peg

9. 5-amino-6-(5-phosphoribosylamino)uracil reductase, EC 1.1.1.193
   5-Amino-6-(5-phosphoribosylamino)uracil + proton + Nicotinamide adenine dinucleotide phosphate - reduced => 5-Amino-6-(5-phosphoribitylamino)uracil + Nicotinamide adenine dinucleotide phosphate  (cytosol)
   Genes: 984228.3.3649_2_5.peg
   MetaNetX MNXR745

10. pyrimidine phosphatase, EC 3.1.3.-
   5-Amino-6-(5-phosphoribitylamino)uracil + Water => 4-(1-D-Ribitylamino)-5-aminouracil + hydrogenphosphate  (cytosol)
   MetaNetX MNXR4352

11. Ferroxidase, EC 1.16.3.1
   4 Fe2+ + 4 proton + O2 => 4 Fe3+ + 2 Water  (cytosol)
   Genes: SEEE5518_RS30340
   MetaNetX MNXR2250

12. GTP cyclohydrolase II, EC 3.5.4.25
   GTP + 3 Water => 2,5-Diamino-6-hydroxy-4-(5-phosphoribosylamino)-pyrimidine + Formate + 2 proton + Diphosphate  (cytosol)
   Genes: 984228.3.2216.peg
   MetaNetX MNXR2835

13. diaminohydroxyphosphoribosylaminopyrimidine deaminase, EC 3.5.4.26
   2,5-Diamino-6-hydroxy-4-(5-phosphoribosylamino)-pyrimidine + Water + proton => 5-Amino-6-(5-phosphoribosylamino)uracil + Ammonium  (cytosol)
   Genes: SEEE5518_RS41025 and SEEE5518_RS41025
   MetaNetX MNXR82287

14. GTP diphosphokinase, EC 2.7.6.5
   ATP + GTP => AMP + Guanosine 3-diphosphate 5-triphosphate + proton  (cytosol)
   Genes: SEEE5518_RS35920 or SEEE5518_RS45555
   MetaNetX MNXR69192

15. 5-Nucleotidase (dTMP), EC 3.1.3.35, 3.1.3.5, 3.1.3.89
   Water + NMN => hydrogenphosphate + N-Ribosylnicotinamide  (cytosol)
   Genes: (SEEE5518_RS41400 or SEEE5518_RS32605 or SEEE5518_RS47245 or SEEE5518_RS42600) or SEEE5518_RS38880
   MetaNetX MNXR15016

Subsystem: Vitamin B2 metabolism